Alanine, aspartate and glutamate metabolism in Gardnerella vaginalis
Subsystem of 2702.168 (emmamglass/bacterialvaginosis_interactions), a genome-scale metabolic model of Gardnerella vaginalis. It holds 9 reactions and 13 genes.
The model file names no subsystems; reactions are grouped by the subsystem or pathway that their identifiers have in BiGG, VMH, KEGG or MetaCyc, so a group may be only a fragment of its pathway.
The model names genes by KEGG entries, such as gvg:HMPREF0421_20588. These are probably homologs, not this organism's own genes.

reaction | equation | compartment | EC | gene rule | PMID
ARGSS | L-Aspartate + Citrulline + ATP => PPi + AMP + 2 H+ + L-Argininosuccinate | cytosol | 6.3.4.5 | gvg:HMPREF0421_20588 | -
2-(Nomega-L-arginino)succinate arginine-lyase (fumarate-forming) | L-Argininosuccinate <=> L-Arginine + Fumarate | cytosol | 4.3.2.1 | gvg:HMPREF0421_20589 | -
GOGAT | NADP + 2 L-Glutamate <=> NADPH + 2-Oxoglutarate + L-Glutamine + H+ | cytosol | 1.4.1.13 | dms:E8L03_11935 or dtu:Dtur_1068 | -
Glutamate Dehydrogenase 2 | H2O + NADP + L-Glutamate <=> NADPH + NH3 + 2-Oxoglutarate + H+ | cytosol | 1.4.1.3, 1.4.1.4 | dms:E8L03_11935 or dtu:Dtur_1068 | -
ALT | 2-Oxoglutarate + L-Alanine <=> Pyruvate + L-Glutamate | cytosol | 2.6.1.2 | gvh:HMPREF9231_0108 or gvg:HMPREF0421_20798 | -
Glutamate-Ammonia Ligase | ATP + NH3 + L-Glutamate => ADP + Phosphate + L-Glutamine + H+ | cytosol | 6.3.1.2 | gvg:HMPREF0421_20432 or gva:HMPREF0424_1112 | -
GLUN | H2O + L-Glutamine => NH3 + L-Glutamate | cytosol | 3.5.1.2, 3.5.1.38, 6.3.5.4 | gvg:HMPREF0421_20757 or haxi:HAALTHF_04080n or gvg:HMPREF0421_20758 | -
2-oxoglutarate-glutamate aminotransferase | 2-Oxoglutarate + L-Aspartate <=> Oxaloacetate + L-Glutamate | cytosol | 2.6.1.1 | gvg:HMPREF0421_20325 | -
Glucosamine--Fructose-6-Phosphate Aminotransferase (Isomerizing) | L-Glutamine + D-fructose-6-phosphate <=> L-Glutamate + D-Glucosamine phosphate | cytosol | 2.6.1.16 | gvh:HMPREF9231_0647 | -